219334.4 (emmamglass/ProbioticsAndWomensHealth): Reactions with no subsystem
Organism: Lacticaseibacillus casei DSM 20011 = JCM 1134 = ATCC 393
93 reactions and 112 genes.
The model names genes by KEGG entries, such as lde:LDBND_2030. These are probably homologs, not this organism's own genes.

1. glutathione-disulfide reductase, EC 1.8.1.7
   NADH + H+ + Oxidized glutathione ⇌ NAD + 2 GSH  (cytosol)
   Genes: lde:LDBND_2030 or lro:LOCK900_2609 or llm:llmg_2331

2. 2-dehydro-L-idonate:NADP+ 5-oxidoreductase, EC 1.1.1.274
   2-Dehydro-D-galactonate + NADP ⇌ 2,5-diketo-D-gluconate + NADPH + H+  (cytosol)
   Genes: oen:DSM07_05685 or sgb:WQO_32290 or lde:LDBND_1749 or lct:BI355_2042

3. 6-Phospho-Beta-D-Glucosyl-(1->4)-D-Glucose 6-Phosphoglucohydrolase, EC 3.2.1.86
   cellobiose 6-phoshate + H2O ⇌ beta-D-Glucose + beta-D-Glucose 6-phosphate  (cytosol)
   Genes: lrl:LC705_02186 or lki:LKI_08130 or sof:NCTC11214_02786 or lpl:lp_3525 or lpi:LBPG_01624 or lcs:LCBD_1243 or lpq:AF91_13255

4. Acylphosphatase, EC 3.6.1.7
   1,3-Bisphospho-D-glycerate + H2O → 3-Phosphoglycerate + Phosphate + H+  (cytosol)
   Genes: lrl:LC705_01706

5. 3'(2'),5'-BISPHOSPHATE-NUCLEOTIDASE-RXN, EC 3.1.3.7
   Adenosine 3-5-bisphosphate + H2O → Phosphate + AMP  (cytosol)
   Genes: dal:Dalk_2742 or lrl:LC705_02769 or lca:LSEI_0781 or apoc:APORC_0278 or pri:PRIO_2916 or kst:KSMBR1_2007

6. N-Acetylmuramoyl-Ala amidohydrolase, EC 3.5.1.28
   N-Acetylmuramoyl-Ala + H2O ⇌ N-Acetyl-D-muramoate + L-Alanine  (cytosol)
   Genes: cchv:BTM20_09165 or lrh:LGG_01566 or jeh:EJN90_06415 or roc:HF520_02550 or drm:Dred_2798 or vpn:A21D_02141 or pmw:B2K_25040 or ssah:HSISS4_00855 or grc:GI584_08800 or scg:SCI_1345 or cth:Cthe_0605

7. Protein biosynthesis
   0.5 L-Alanine + 0.25 L-Arginine + 0.5 L-Asparagine + 0.5 L-Aspartate + 0.05 L-Cysteine + 0.25 L-Glutamine + 0.5 L-Glutamate + 0.5 Glycine + 0.05 L-Histidine + 0.5 L-Isoleucine + 0.5 L-Leucine + 0.5 L-Lysine + 0.25 L-Methionine + 0.5 L-Phenylalanine + 0.25 L-Proline + 0.5 L-Serine + 0.5 L-Threonine + 0.05 L-Tryptophan + 0.25 L-Tyrosine + 0.5 L-Valine + H2O + 20 ATP → Protein biosynthesis + 20 ADP + 20 Phosphate  (cytosol)

8. Biomass Reaction
   0.4 Protein biosynthesis + 0.15 RNA transcription + 0.05 DNA replication + 0.05 Lipid + 0.2 Cell Wall polymer + 0.2 Cofactor Pool + 20 H2O + 20 ATP → Biomass + 20 ADP + 20 Phosphate  (cytosol)

9. precorrin-6Y C5,15-methyltransferase (decarboxylating), EC 2.1.1.132
   Cobalt-precorrin 6B + 2 S-Adenosyl-L-methionine ⇌ Cobalt-precorrin 8 + CO2 + 2 S-Adenosyl-homocysteine + H+  (cytosol)
   Genes: mbn:Mboo_1230 or mvu:Metvu_1478

10. Monocarboxylic acid amide amidohydrolase, EC 3.5.1.4
   Monocarboxylic acid amide + H2O ⇌ Carboxylic acid + NH3  (cytosol)
   Genes: vei:Veis_0353 or lrl:LC705_02282 or lagg:B0E33_10030

11. Glucose 6-Phosphate Dehydrogenase (G6P-A), EC 1.1.1.49
   6-O-phosphonato-alpha-D-glucopyranose + NADP ⇌ NADPH + H+ + 6-phospho-D-glucono-1-5-lactone  (cytosol)
   Genes: lcs:LCBD_0853

12. Purine-Nucleoside:Phosphate Ribosyltransferase, EC 2.4.2.1
   Purine + Ribose 1-phosphate → Nebularine + Phosphate  (cytosol)
   Genes: lrl:LC705_00309

13. NADH:(quinone-acceptor) oxidoreductase, EC 1.6.5.2
   Vitamin K + NADH + H+ ⇌ Reduced Vitamin K + NAD  (cytosol)
   Genes: bcz:BCE33L3128 or mvs:MVIS_0674

14. Histidinol dehydrogenase, EC 1.1.1.23
   H2O + 2 NAD + L-Histidinol ⇌ 2 NADH + 3 H+ + L-Histidine  (cytosol)
   Genes: lrl:LC705_01460

15. Dolichyl-phosphate-D-mannose:protein O-D-mannosyltransferase, EC 2.4.1.109
   Protein serine + Dolichyl phosphate D-mannose ⇌ Dolichyl phosphate + O-D-Mannosylprotein + H+  (cytosol)
   Genes: csp:WM42_0525

16. Udp-Glucose:1,2-Diacyl-3-O-(Alpha-D-Glucopyranosyl)-Sn-Glycerol (1->2) Glucosyltransferase, EC 2.4.1.208
   1,2-Diacyl-3-O-(alpha-D-glucopyranosyl)-sn-glycerol + UDP-glucose ⇌ Glcalpha1->2Glcalpha1->3acyl2Gro + UDP  (cytosol)
   Genes: mla:Mlab_0967

17. Udp-N-Acetyl-D-Galactosamine:D-Glucuronyl-N-Acetyl-1,3-Beta-D-Galactosaminylproteoglycan Beta-1,4-N-Acetylgalactosaminyltransferase, EC 2.4.1.175
   D-Glucuronyl-N-acetyl-1,3-beta-D-galactosaminylproteoglycan + UDP-N-acetyl-D-galactosamine ⇌ N-Acetyl-beta-D-galactosaminyl-1,4-beta-D-glucuronyl-N-acetyl-1,3- beta-D-galactosaminylproteoglycan + UDP  (cytosol)
   Genes: this:HZT40_01820

18. Alpha-D-Glucuronate:N-Acetyl-Beta-D-Galactosaminyl-(1->4)-Beta-D-Glucuronosyl-Proteoglycan 3-Beta-Glucuronosyltransferase, EC 2.4.1.226
   N-Acetyl-beta-D-galactosaminyl-(1->4)-beta-D- glucuronosylproteoglycan + UDPglucuronate ⇌ beta-D-Glucuronosyl-(1->3)-N-acetyl-beta-D-galactosaminyl-(1->4)- beta-D-glucuronosylproteoglycan + UDP  (cytosol)
   Genes: this:HZT40_01820

19. rxn03282, EC 1.1.1.1
   5beta-Cholestane-3alpha,7alpha,26-triol + NAD ⇌ 3alpha,7alpha-Dihydroxy-5beta-cholestan-26-al + NADH + H+  (cytosol)
   Genes: lros:LROSL1_0248 or reh:H16_B1699

20. Methanol Hydrogen Peroxide Oxidoreductase, EC 1.11.1.21, 1.11.1.6, 1.11.1.7
   Methanol + H2O2 → Formaldehyde + 2 H2O  (cytosol)
   Genes: bast:BAST_0262

21. acetyl-CoA:phosphinothricin N-acetyltransferase, EC 2.3.1.183
   L-2-Amino-4-(hydroxymethylphosphinyl)butanoate + Acetyl-CoA ⇌ N-Acetylphinothricin + CoA + H+  (cytosol)
   Genes: sfi:SFUL_4404

22. ATP:adenylylsulfate 3'-phosphotransferase, EC 2.7.1.25
   Adenylylselenate + ATP ⇌ 3'-Phosphoadenylylselenate + ADP + H+  (cytosol)
   Genes: fer:FNB15_04195 or nio:NITINOP_1277 or aoy:EOV40_005375 or rpe:RPE_1761 or aar:Acear_1950 or rhz:RHPLAN_51790

23. UDP-glucose:ditrans,octacis-undecaprenyl-phosphate glucose phosphotransferase, EC 2.7.8.31
   (2Z,6Z,10Z,14Z,18Z,22Z,26Z,30Z,34E,38E)-3,7,11,15,19,23,27,31,35,39,43-undecamethyltetratetraconta-2,6,10,14,18,22,26,30,34,38,42-undecaen-1-yl phosphate + UDP-glucose ⇌ alpha-D-Glucopyranosyl-diphospho-ditrans,octacis-undecaprenol + UMP  (cytosol)
   Genes: bxy:BXY_01710 or pbor:BSF38_00473

24. CTP:tRNA cytidylyltransferase, EC 2.7.7.72
   tRNA with a 3' cytidine + CTP ⇌ tRNA with a 3' CC + PPi + H+  (cytosol)
   Genes: lai:LAC30SC_04890 or dsl:Dacsa_2250 or lrh:LGG_01394

25. ATP:tRNA adenylyltransferase, EC 2.7.7.72
   tRNA with a 3' CC + ATP ⇌ tRNA with a 3' CCA end + PPi + H+  (cytosol)
   Genes: lai:LAC30SC_04890 or dsl:Dacsa_2250 or lrh:LGG_01394

26. Melibiose Galactohydrolase (Glc-A)
   H2O + Melibiose ⇌ Galactose + ALPHA-D-GLUCOSE  (cytosol)
   Genes: lpr:LBP_p2g003 or lrc:LOCK908_2141 or lra:LRHK_2077 or lrh:LGG_01001 or lrl:LC705_01059

27. B-Galactosidase, EC 3.2.1.108, 3.2.1.23
   Galactose + D-Glucose → LACT + H2O  (cytosol)
   Genes: lrl:LC705_p00050 or lpi:LBPG_02548 or lrl:LC705_p00049 or lca:LSEI_0384 or lcx:LCA12A_2610

28. Cyanoglycoside glucohydrolase, EC 3.2.1.21
   Cyanoglycoside + H2O ⇌ Cyanohydrin + D-Glucose  (cytosol)
   Genes: lrl:LC705_00657

29. [enzyme]-S-sulfanylcysteine:tRNA-uridine sulfurtransferase(ATP-hydrolysing), EC 2.8.1.4
   tRNA uridine + C15812 + ATP ⇌ tRNA containing s2U + C15811 + PPi + AMP  (cytosol)
   Genes: lra:LRHK_1295 or lpq:AF91_07395

30. Citrate Oxaloacetate-Lyase (Forming Acetate From The Pro-S Carboxymethyl Group Of Citrate), EC 4.1.3.6
   Citrate ⇌ Acetate + Oxaloacetate  (cytosol)
   Genes: lrh:LGG_01915 or lrh:LGG_01916 or lro:LOCK900_1860

31. Acetate:citrate-(pro-3S)-lyase(thiol-form) ligase (AMP-forming), EC 6.2.1.22
   Citrate (pro-3S)-lyase (thiol form) + ATP + Acetate ⇌ Citrate (pro-3S)-lyase (acetyl form) + PPi + AMP + H+  (cytosol)
   Genes: lrl:LC705_01905

32. O3-Acetyl-L-serine acetate-lyase (adding hydrogen sulfide), EC 2.5.1.47, 2.5.1.49
   H2S2O3 + O-Acetyl-L-serine + trdrd ⇌ Acetate + H+ + Sulfite + L-Cysteine + trdox  (cytosol)
   Genes: lrh:LGG_00568 or lhr:R0052_11200

33. acetate:[acyl-carrier-protein] ligase (AMP-forming), EC 6.2.1.35
   ATP + Acetate + ACP ⇌ PPi + AMP + H+ + Acetyl-ACP  (cytosol)

34. Hydrogen Sulfide Nadp Oxidoreductase
   3 H2O + NADP + H2S ⇌ NADPH + 5 H+ + Sulfite  (cytosol)
   Genes: lsp:Bsph_0592 or rpc:RPC_0660 or ael:NCTC12917_00963

35. 2'-Deoxyribonucleoside Triphosphate:Oxydized-Thioredoxin 2'-Oxidoreductase, EC 1.17.4.2
   2'-Deoxyribonucleoside triphosphate + H2O + trdox ⇌ Ribonucleoside triphosphate + trdrd  (cytosol)
   Genes: lro:LOCK900_2258

36. Dihydrolipoamide Dehydrogenase, EC 1.8.1.4
   Dihydrolipoamide + NAD ⇌ NADH + H+ + Lipoamide  (cytosol)
   Genes: lca:LSEI_1308

37. PYRUVATEDECARB-RXN, EC 1.2.4.1
   Lipoamide + Pyruvate + H+ → S-Acetyldihydrolipoamide + CO2  (cytosol)
   Genes: lrh:LGG_01321 or lrh:LGG_01320

38. 3-Methyl-2-Oxobutanoate:Lipoamide Oxidoreductase(Decarboxylating And Acceptor-2-Methylpropanoylating), EC 1.2.4.4
   H+ + 3-Methyl-2-oxobutanoate + Lipoamide → S-(2-Methylpropionyl)-dihydrolipoamide + CO2  (cytosol)
   Genes: stq:Spith_2022

39. 2-oxoisovalerate dehydrogenase, putative / 3-methyl-2-oxobutanoate dehydrogenase, putative / branched-chain alpha-keto acid dehydrogenase E1 alpha subunit, putative, EC 1.2.4.4
   2-Oxo-3-methylvalerate + H+ + Lipoamide ⇌ S-(2-Methylbutanoyl)-dihydrolipoamide + CO2  (cytosol)
   Genes: stq:Spith_2022

40. Pled, EC 2.7.7.65
   2 GTP ⇌ cdiGMP + 2 PPi + 2 H+  (cytosol)
   Genes: nap:C3L23_05350 or gba:J421_2715 or cpi:Cpin_4850 or kst:KSMBR1_1896 or sua:Saut_1873 or mfz:AOB57_012800

41. tRNA-guanine:queuine tRNA-ribosyltransferase, EC 2.4.2.29
   Base Q + tRNA guanine ⇌ tRNA queuine + Guanine  (cytosol)
   Genes: lrh:LGG_00755 or psf:PSE_3210

42. dTDPglucose 4-epimerase, EC 5.1.3.2
   dTDPglucose ⇌ dTDP-galactose  (cytosol)
   Genes: lrl:LC705_02003 or lrh:LGG_00654

43. 4-(phosphonooxy)threonine:NAD oxidoreductase, EC 1.1.1.262
   NAD + 4-(Phosphonooxy)-threonine → NADH + CO2 + 3-Amino-2-oxopropyl phosphate  (cytosol)
   Genes: rhj:HZY79_12550

44. 2-Methyl-3-oxopropanoate:NAD+ oxidoreductase (CoA-propanoylating), EC 1.2.1.27
   3-Oxo-2-methylpropanoate + NAD + CoA ⇌ NADH + CO2 + Propionyl-CoA  (cytosol)
   Genes: lrh:LGG_00262

45. (S)-2-Acetolactate pyruvate-lyase (carboxylating), EC 2.2.1.6
   Pyruvate + 2-Hydroxyethyl-ThPP ⇌ TPP + (2S)-2-hydroxy-2-methyl-3-oxobutanoate  (cytosol)
   Genes: lca:LSEI_1841

46. (S)-2-Aceto-2-hydroxybutanoate pyruvate-lyase (carboxylating), EC 2.2.1.6
   2-Oxobutyrate + 2-Hydroxyethyl-ThPP ⇌ 2-Aceto-2-hydroxybutanoate + TPP  (cytosol)
   Genes: lca:LSEI_1841

47. 2-Acetolactate pyruvate-lyase (carboxylating), EC 2.2.1.6
   Pyruvate + 2-Hydroxyethyl-ThPP ⇌ TPP + ALCTT  (cytosol)
   Genes: lca:LSEI_1841

48. Lumped Isoleucine Synthesis, EC 1.1.1.86, 4.2.1.9
   NADPH + H+ + 2-Aceto-2-hydroxybutanoate ⇌ H2O + NADP + 3MOP  (cytosol)

49. ATP:N-acetyl-D-glucosamine 1-phosphotransferase, EC 2.7.1.162
   ATP + N-Acetyl-beta-D-glucosamine ⇌ 2-acetamido-2-deoxy-1-O-phosphonato-alpha-D-glucopyranose + ADP + H+  (cytosol)
   Genes: labp:FJ695_01545 or sgn:SGRA_0649

50. R05617_c
   14 Farnesylfarnesylgeraniol + 37 1-4-Dihydroxy-2-naphthoate ⇌ 47 2dmmq7 + 27 CO2 + 14 PPi + 135 H+  (cytosol)
   Genes: lra:LRHK_2301 or lro:LOCK900_2263 or lrl:LC705_02177

51. R05659
   2-Inosose → D-2,3-Diketo 4-deoxy-epi-inositol + H2O  (cytosol)
   Genes: lro:LOCK900_0252

52. (5-L-Glutamyl)-Peptide:Se-Methylselenocysteine 5-Glutamyltransferase, EC 2.3.2.2
   Se-Methylselenocysteine + (5-L-Glutamyl)-peptide ⇌ 5-L-Glutamyl-Se-methylselenocysteine + Peptide  (cytosol)
   Genes: far:ABE41_018695

53. gamma-glutamyltranspeptidase family protein, EC 2.3.2.2
   Leukotriene C4 + H2O ⇌ LTD4 + 2-Aminoglutaric acid  (cytosol)
   Genes: far:ABE41_018695

54. Gamma Glutamyl Beta Aminopropiononitrile Amidohydrolase
   2-Aminoglutaric acid + H+ + L-3-Cyanoalanine → gamma-Glutamyl-3-aminopropiononitrile + H2O + CO2  (cytosol)
   Genes: far:ABE41_018695

55. Atp:L-Selenomethione S-Adenosyltransferase, EC 2.5.1.6
   H2O + ATP + Selenomethionine ⇌ Se-Adenosylselenomethionine + Phosphate + PPi + H+  (cytosol)
   Genes: lrh:LGG_00842

56. Glycodeoxycholate amidohydrolase, EC 3.5.1.24
   Glycodeoxycholate + H2O ⇌ Deoxycholate + Glycine  (cytosol)
   Genes: och:CES85_1617

57. Taurodeoxycholate amidohydrolase, EC 3.5.1.24
   Taurodeoxycholate + H2O ⇌ Taurine + Deoxycholate  (cytosol)
   Genes: och:CES85_1617

58. Peptidoglycan synthesis
   Undecaprenyl-diphospho-N-acetylmuramoyl-(N-acetylglucosamine)-L-alanyl-gamma-D-glutamyl-L-lysyl-D-alanyl-D-alanine + Undecaprenyl-diphospho-N-acetylmuramoyl--N-acetylglucosamine-L-ala-D-glu-meso-2-6-diaminopimeloyl-D-ala-D-ala + 4 ATP + H2O → generic peptidoglycan (mass) + Bactoprenyl diphosphate + 0.5 D-Alanine + 4 ADP + 4 Phosphate  (cytosol)

59. Gram positive cell wall biosynthesis
   0.05 Teichoic acid + 1.5 generic peptidoglycan (mass) → Cell Wall polymer  (cytosol)

60. CDP-Diacylglycerol pyrophostatase (n-C14:0), EC 3.6.1.26
   CDP-1,2-ditetradecanoylglycerol + H2O ⇌ 1,2-ditetradecanoyl-sn-glycerol 3-phosphate + CMP + H+  (cytosol)

61. 1-tetradecanoyl-sn-glycerol 3-phosphate O-acyltransferase (n-C14:0), EC 2.3.1.51
   1-tetradecanoyl-sn-glycerol 3-phosphate + H+ + Myristoyl-ACP ⇌ 1,2-ditetradecanoyl-sn-glycerol 3-phosphate + ACP  (cytosol)

62. glycerol-3-phosphate acyltransferase (C14:0), EC 2.3.1.15
   Glycerol-3-phosphate + Myristoyl-ACP ⇌ 1-tetradecanoyl-sn-glycerol 3-phosphate + ACP  (cytosol)

63. diacylglycerol kinase (n-C14:0), EC 2.7.1.107
   1,2-Diacyl-sn-glycerol ditetradecanoyl + ATP ⇌ ADP + 1,2-ditetradecanoyl-sn-glycerol 3-phosphate  (cytosol)

64. Teichoic acid biosynthesis
   N-Acetyl-beta-D-mannosaminyl-1,4-N-acetyl-D- glucosaminyldiphosphoundecaprenol + CDPglycerol → Teichoic acid + CMP  (cytosol)

65. Ferrocytochrome C Oxygen Oxidoreductase
   3 O2 + 12 H+ + 4 Cytochrome c2+ ⇌ 6 H2O + 4 Cytochrome c3+  (cytosol)

66. palmitoyl-UDP-glucosyltransferase (monoglucosyl)
   1,2-Diacyl-sn-glycerol dihexadecanoyl + UDP-glucose ⇌ UDP + Monoglucosyl-1,2 dipalmitoylglycerol  (cytosol)

67. Lipid composition
   0.005 Phosphatidylglycerophosphate ditetradecanoyl + 0.005 Phosphatidylglycerophosphate dihexadecanoyl + 0.005 Diglucosyl-1,2 dipalmitoylglycerol + 0.005 Diglucosyl-1,2 dimyristoylglycerol + 0.005 Monoglucosyl-1,2 dipalmitoylglycerol + 0.005 Monoglucosyl-1,2 dimyristoylglycerol + 0.005 Phosphatidylglycerol dioctadecanoyl → Lipid  (cytosol)

68. palmitoyl-UDP-glucosyltransferase (diglucosyl)
   UDP-glucose + Monoglucosyl-1,2 dipalmitoylglycerol ⇌ UDP + Diglucosyl-1,2 dipalmitoylglycerol  (cytosol)

69. diacylglycerol kinase (n-C16:0), EC 2.7.1.107
   ATP + 1,2-Diacyl-sn-glycerol dihexadecanoyl ⇌ ADP + 1,2-dihexadecanoyl-sn-glycerol 3-phosphate  (cytosol)

70. CDP-diacylglycerol synthetase (n-C16:0), EC 2.7.7.41
   1,2-dihexadecanoyl-sn-glycerol 3-phosphate + CTP ⇌ CDP-1,2-dihexadecanoylglycerol + PPi + H+  (cytosol)

71. Phosphatidylglycerol synthase (n-C16:0), EC 2.7.8.5
   Glycerol-3-phosphate + CDP-1,2-dihexadecanoylglycerol ⇌ CMP + Phosphatidylglycerophosphate dihexadecanoyl  (cytosol)

72. Phospholipase A1 (phosphatidate, n-C16:0) (periplasm), EC 3.1.1.32
   H2O + 1,2-dihexadecanoyl-sn-glycerol 3-phosphate ⇌ H+ + Palmitate + 2-hexadecanoyl-sn-glycerol 3-phosphate  (cytosol)

73. Lysophospholipase L2 (2-acylglycerophosphotidate, n-C16:0), EC 3.1.1.5
   2-hexadecanoyl-sn-glycerol 3-phosphate + H2O ⇌ 2 H+ + Glycerol-3-phosphate + Palmitate  (cytosol)

74. Phosphatidylglycerol synthase (n-C14:0), EC 2.7.8.5
   Glycerol-3-phosphate + CDP-1,2-ditetradecanoylglycerol ⇌ CMP + Phosphatidylglycerophosphate ditetradecanoyl  (cytosol)

75. Lysophospholipase L2 (2-acylglycerophosphotidate, n-C18:0), EC 3.1.1.5
   H2O + 2-octadecanoyl-sn-glycerol 3-phosphate ⇌ 2 H+ + Glycerol-3-phosphate + ocdca  (cytosol)

76. Phospholipase A1 (phosphatidate, n-C18:0) (periplasm), EC 3.1.1.32
   H2O + 1,2-dioctadecanoyl-sn-glycerol 3-phosphate ⇌ ocdca + 2-octadecanoyl-sn-glycerol 3-phosphate + H+  (cytosol)

77. myristoyl-UDP-glucosyltransferase (monoglucosyl)
   UDP-glucose + 1,2-Diacyl-sn-glycerol ditetradecanoyl ⇌ UDP + Monoglucosyl-1,2 dimyristoylglycerol  (cytosol)

78. myristoyl-UDP-glucosyltransferase (diglucosyl)
   UDP-glucose + Monoglucosyl-1,2 dimyristoylglycerol ⇌ UDP + Diglucosyl-1,2 dimyristoylglycerol  (cytosol)

79. 4-Aminobenzoate Hydroxylase, EC 1.14.13.27
   ABEE + O2 + 2 H+ + NADH-P-OR-NOP ⇌ H2O + CO2 + p-Aminophenol + NAD(P)+  (cytosol)

80. mevalonate kinase (ctp)
   CTP + Mevalonic acid ⇌ H+ + CDP + 5-phosphomevalonate  (cytosol)

81. nitrite oxidase
   O2 + 2 Nitrite → 2 H+ + 2 Nitrate  (cytosol)

82. RNA transcription
   0.5 CTP + 0.5 UTP + 2 ATP + 0.5 GTP + H2O → RNA transcription + 2 ADP + 2 Phosphate + PPi  (cytosol)

83. Cofactor Pool
   0.005 Ca2+ + 0.005 K+ + 0.005 BIOT + 0.005 PAN + 0.005 Pyridoxol + 0.005 Folate + 0.005 Nicotinamide + 0.005 ABEE + 0.005 Riboflavin + 0.005 Thiamin + 0.005 Co2+ + 0.005 Mn2+ + 0.005 Mg + 0.005 Na+ + 0.005 Fe2+ + 0.005 Cl- + 0.005 Acetyl-CoA + 0.0005 CoA + 0.0005 FAD + 0.005 NAD + 0.005 NADH + 0.005 NADP + 0.005 NADPH + 0.005 ATP + 0.005 ADP + 0.5 Phosphate + 0.005 PPi + 0.005 GTP + 0.005 GDP → Cofactor Pool  (cytosol)

84. Sodium Pump, EC 3.6.3.9, 7.2.2.l
   H2O [extracellular] + ATP [cytosol] + 2 K+ [extracellular] + 3 Na+ [extracellular] ⇌ ADP [cytosol] + Phosphate [cytosol] + H+ [cytosol] + 2 K+ [cytosol] + 3 Na+ [cytosol]

85. DNA replication
   dATP + 0.5 dCTP + TTP + 0.5 dGTP + 4 ATP + H2O → DNA replication + 4 ADP + 4 Phosphate + PPi  (cytosol)

86. rxn40643_c, EC 1.14.14.47
   3 Reduced-flavodoxins + 4 O2 + 2 L-Arginine + 4 H+ ⇌ 2 NO + 3 Oxidized-flavodoxins + 4 H2O + 2 Citrulline  (cytosol)

87. rxn41598_c, EC 1.18.6.2
   40 H2O + 40 ATP + N2 + 12 Reduced-ferredoxins ⇌ 40 ADP + 40 Phosphate + 2 NH3 + 26 H+ + 3 H2 + 12 Oxidized-ferredoxins  (cytosol)

88. biotin carboxylase, EC 6.3.4.14
   ATP + H2CO3 + Holo-[carboxylase] ⇌ Carboxybiotin-carboxyl-carrier protein + ADP + Phosphate + H+  (cytosol)
   Genes: lro:LOCK900_2060

89. Acetyl-Coa Carboxylase (Biotin-Dependent), EC 6.4.1.2
   Acetyl-CoA + Carboxybiotin-carboxyl-carrier protein ⇌ Malonyl-CoA + Holo-[carboxylase]  (cytosol)
   Genes: lra:LRHK_2108 or lrh:LGG_02111

90. B-Ketoacyl Synthetase (Palmitate, N-C16:0)
   14 NADPH + Acetyl-CoA + 20 H+ + 7 Malonyl-CoA → 6 H2O + 14 NADP + 8 CoA + 7 CO2 + Palmitate  (cytosol)

91. B-Ketoacyl Synthetase (Octadecanoate)
   16 NADPH + Acetyl-CoA + 23 H+ + 8 Malonyl-CoA → 7 H2O + 16 NADP + 9 CoA + 8 CO2 + ocdca  (cytosol)

92. cardiolipin synthase (periplasmic, n-C18:0)
   2 Phosphatidylglycerol dioctadecanoyl ⇌ cardiolipin tetraoctadecanoyl + Glycerol  (cytosol)

93. cardiolipin hydrolase (periplasm, n-C18:0)
   cardiolipin tetraoctadecanoyl + H2O ⇌ 1,2-dioctadecanoyl-sn-glycerol 3-phosphate + Phosphatidylglycerol dioctadecanoyl  (cytosol)

Genes: lde:LDBND_2030, lro:LOCK900_2609, llm:llmg_2331, oen:DSM07_05685, sgb:WQO_32290, lde:LDBND_1749, lct:BI355_2042, lrl:LC705_02186, lki:LKI_08130, sof:NCTC11214_02786, lpl:lp_3525, lpi:LBPG_01624, lcs:LCBD_1243, lpq:AF91_13255, lrl:LC705_01706, dal:Dalk_2742, lrl:LC705_02769, lca:LSEI_0781, apoc:APORC_0278, pri:PRIO_2916, kst:KSMBR1_2007, cchv:BTM20_09165, lrh:LGG_01566, jeh:EJN90_06415, roc:HF520_02550, drm:Dred_2798, vpn:A21D_02141, pmw:B2K_25040, ssah:HSISS4_00855, grc:GI584_08800, scg:SCI_1345, cth:Cthe_0605, mbn:Mboo_1230, mvu:Metvu_1478, vei:Veis_0353, lrl:LC705_02282, lagg:B0E33_10030, lcs:LCBD_0853, lrl:LC705_00309, lrh:LGG_01321, lrh:LGG_01320, bcz:BCE33L3128, mvs:MVIS_0674, lrl:LC705_01460, csp:WM42_0525, mla:Mlab_0967, this:HZT40_01820, lrl:LC705_p00050, lpi:LBPG_02548, lrl:LC705_p00049, lca:LSEI_0384, lcx:LCA12A_2610, lros:LROSL1_0248, reh:H16_B1699, bast:BAST_0262, lro:LOCK900_2258, sfi:SFUL_4404, fer:FNB15_04195, nio:NITINOP_1277, aoy:EOV40_005375, rpe:RPE_1761, aar:Acear_1950, rhz:RHPLAN_51790, lrl:LC705_01905, bxy:BXY_01710, pbor:BSF38_00473, lai:LAC30SC_04890, dsl:Dacsa_2250, lrh:LGG_01394, lpr:LBP_p2g003, lrc:LOCK908_2141, lra:LRHK_2077, lrh:LGG_01001, lrl:LC705_01059, lrl:LC705_00657, lra:LRHK_1295, lpq:AF91_07395, lrh:LGG_01915, lrh:LGG_01916, lro:LOCK900_1860, lca:LSEI_1308, nap:C3L23_05350, gba:J421_2715, cpi:Cpin_4850, kst:KSMBR1_1896, sua:Saut_1873, mfz:AOB57_012800, lrh:LGG_00568, lhr:R0052_11200, lrh:LGG_00755, psf:PSE_3210, lrl:LC705_02003, lrh:LGG_00654, rhj:HZY79_12550, lro:LOCK900_2060, lrh:LGG_00262, lra:LRHK_2108, lrh:LGG_02111, lca:LSEI_1841, lsp:Bsph_0592, rpc:RPC_0660, ael:NCTC12917_00963, labp:FJ695_01545, sgn:SGRA_0649, lra:LRHK_2301, lro:LOCK900_2263, lrl:LC705_02177, lro:LOCK900_0252, far:ABE41_018695, stq:Spith_2022, lrh:LGG_00842, och:CES85_1617